One subsystem of Oscillatoria-nigro-viridis (paromita98/RECONSTRUCTION-OF-GENOME-SCALE-METABOLIC-MODEL), a genome-scale metabolic model of an organism or community that the file does not name: 3 reactions.

1. ATP:D-fructose 6-phosphotransferase, EC 2.7.1.4
   ATP + D-Fructose -> H+ + ADP + D-fructose-6-phosphate  (cytosol)

2. ATP:D-fructose 6-phosphotransferase, EC 2.7.1.4
   ATP + D-Fructose -> H+ + ADP + 6-O-phosphonato-beta-D-fructofuranose  (cytosol)

3. ATP:D-fructose 6-phosphotransferase, EC 2.7.1.4
   ATP + FRUCTOSE -> H+ + ADP + 6-O-phosphonato-beta-D-fructofuranose  (cytosol)

Subsystem: sucrose degradation VII (sucrose 3-dehydrogenase)